One subsystem of Serinicoccus-marinus (paromita98/RECONSTRUCTION-OF-GENOME-SCALE-METABOLIC-MODEL), a genome-scale metabolic model of Serinicoccus marinus: 3 reactions and 8 genes.

- H+ + Pyruvate + TPP => CO2 + 2-Hydroxyethyl-ThPP in the cytosol. pyruvate:thiamin diphosphate acetaldehydetransferase (decarboxylating) (EC 1.2.4.1), encoded by NZ_CP043808_1_2931269_2930277 or NZ_CP043808_1_3045958_3046923. KEGG R00014; MetaNetX MNXR102428.
- H2O + NADP + Acetaldehyde => 2 H+ + NADPH + Acetate in the cytosol. Acetaldehyde:NADP+ oxidoreductase (EC 1.2.1.5), encoded by NZ_CP043808_1_1169361_1170830 or NZ_CP043808_1_118565_117186 or NZ_CP043808_1_1243230_1244666. KEGG R00711; MetaNetX MNXR95750.
- H2O + NADP + 6-Oxohexanoate <=> 2 H+ + NADPH + Adipate in the cytosol. 6-Oxohexanoate:NADP oxidoreductase (EC 1.2.1.4), encoded by NZ_CP043808_1_1169361_1170830 or NZ_CP043808_1_118526_117180 or NZ_CP043808_1_1233595_1234986 or NZ_CP043808_1_1243209_1244648. KEGG R05099; MetaNetX MNXR109317.

Subsystem: pyruvate fermentation to acetate VIII